One subsystem of Path2Models BMID000000140704, a genome-scale metabolic model of Mycobacterium sp. (strain MCS): 1 reaction.
The model assigns no subsystems; reactions are grouped by the KEGG pathway of their KEGG reaction, so a group may be only a fragment of its pathway. Arrows are two-way because the pipeline did not curate directions.

- H(+) + (2E,6E)-farnesal + NADPH <=> (2E,6E)-farnesol + NADP(+) in the intracellular. 2-trans,6-trans-farnesol:NADP+ 1-oxidoreductase (EC 1.1.1.216), no gene assigned. KEGG R03264.

Subsystem: Insect hormone biosynthesis